One subsystem of MegaModel for ASV00120;seqs=250666;samples=667 from 4 members (ModelSEED/MicrobiomeNotebooks), a genome-scale metabolic model of an organism or community that the file does not name: 7 reactions and 7 genes.
The model file names no subsystems; reactions are grouped by the subsystem or pathway that their identifiers have in BiGG, VMH, KEGG or MetaCyc, so a group may be only a fragment of its pathway.

1. ATP synthase (four protons for one ATP), EC 3.6.3.14
   ADP [cytosol] + 4 proton [extracellular space] + hydrogenphosphate [cytosol] -> ATP [cytosol] + Water [cytosol] + 3 proton [cytosol]
   Genes: unknown genes and HMPREF0990_RS12750 and unknown genes and HMPREF0990_RS12740 and HMPREF0990_RS12755 and HMPREF0990_RS12745 and HMPREF0990_RS12760
   MetaNetX MNXR81785

2. hydrogen:ferredoxin oxidoreductase, EC 1.12.7.2
   Reduced ferredoxin -> Oxidized ferredoxin + Hydrogen  (cytosol)

3. Extracellular electron shuttle, cysteine to oxygen, F. prausnitzii specific
   4 L-cysteine + O2 -> 2 L-cystine + 2 Water  (extracellular space)

4. Extracellular electron shuttle, riboflavin to cysteine, F. prausnitzii specific
   2 L-cysteine + Riboflavin <-> L-cystine + Reduced riboflavin  (extracellular space)

5. Aerobic reductase, extracellular (Riboflavin)
   2 Reduced riboflavin + O2 -> 2 Water + 2 Riboflavin  (extracellular space)
   Genes: 665951.3.105_21.peg or 665951.3.106_22.peg

6. Extracellular electron shuttle, riboflavin to glutathione, F. prausnitzii specific
   2 Reduced glutathione + Riboflavin <-> Oxidized glutathione + Reduced riboflavin  (extracellular space)

7. Extracellular electron shuttle, glutathione to oxygen, F. prausnitzii specific
   4 Reduced glutathione + O2 -> 2 Oxidized glutathione + 2 Water  (extracellular space)

Genes: HMPREF0990_RS12750, HMPREF0990_RS12740, HMPREF0990_RS12755, HMPREF0990_RS12745, HMPREF0990_RS12760, 665951.3.105_21.peg, 665951.3.106_22.peg

Subsystem: Respiration